AGORA2 Streptococcus sanguinis SK678: Transport, extracellular
Organism: Streptococcus sanguinis SK678
138 reactions and 112 genes.

1. 4-aminobenzoic acid transport via proton symport
   4-Aminobenzoate [extracellular space] + H+ [extracellular space] => 4-Aminobenzoate [cytosol] + H+ [cytosol]

2. Acetaldehyde Reversible Transport
   Acetaldehyde [extracellular space] <=> Acetaldehyde [cytosol]

3. N-acetylglucosamine transport via proton symport irreversible
   N-acetyl-D-glucosamine [extracellular space] + H+ [extracellular space] => N-acetyl-D-glucosamine [cytosol] + H+ [cytosol]

4. N-Acetyl-D-glucosamine transport via PEP:Pyr PTS, EC 2.7.1.69
   N-acetyl-D-glucosamine [extracellular space] + Phosphoenolpyruvate [cytosol] => N-acetyl-D-glucosamine 6-phosphate(2-) [cytosol] + Pyruvate [cytosol]
   Genes: HMPREF9392_RS06580 and unknown genes

5. N-acetylneuraminic acid uptake via ABC transporter
   N-acetylneuraminate [extracellular space] + ATP [cytosol] + H2O [cytosol] => N-acetylneuraminate [cytosol] + ADP [cytosol] + H+ [cytosol] + phosphate [cytosol]

6. acetate transporter
   Acetate [extracellular space] <=> Acetate [cytosol]

7. adenine transport in via proton symport
   Adenine [extracellular space] + H+ [extracellular space] => Adenine [cytosol] + H+ [cytosol]

8. Adenosylcobalamin transport via ABC system
   Adenosylcobalamin [extracellular space] + ATP [cytosol] + H2O [cytosol] => Adenosylcobalamin [cytosol] + ADP [cytosol] + H+ [cytosol] + phosphate [cytosol]
   Genes: 888819.3.1628_56.peg or 888819.3.1629_54.peg or 888819.3.1630_55.peg

9. L-alanyl-L-aspartate transport via ABC system
   L-alanyl-L-aspartate [extracellular space] + ATP [cytosol] + H2O [cytosol] => ADP [cytosol] + L-alanyl-L-aspartate [cytosol] + H+ [cytosol] + phosphate [cytosol]
   Genes: (HMPREF9392_RS07800 or HMPREF9392_RS08120) or (HMPREF9392_RS08130 or HMPREF9392_RS07765) or (HMPREF9392_RS08125 or HMPREF9392_RS07760) or (HMPREF9392_RS09240 or HMPREF9392_RS08140 or HMPREF9392_RS07805 or HMPREF9392_RS08150 or HMPREF9392_RS08145 or HMPREF9392_RS05205)

10. L-alanyl-L-glutamine transport via ABC system
   L-alanyl-L-glutamine [extracellular space] + ATP [cytosol] + H2O [cytosol] => ADP [cytosol] + L-alanyl-L-glutamine [cytosol] + H+ [cytosol] + phosphate [cytosol]
   Genes: (HMPREF9392_RS08120 or HMPREF9392_RS07800) or (HMPREF9392_RS07765 or HMPREF9392_RS08130) or (HMPREF9392_RS07760 or HMPREF9392_RS08125) or (HMPREF9392_RS08140 or HMPREF9392_RS09240 or HMPREF9392_RS07805 or HMPREF9392_RS08150 or HMPREF9392_RS05205 or HMPREF9392_RS08145)

11. L-alanyl-L-glutamate transport via ABC system
   L-alanyl-L-glutamate [extracellular space] + ATP [cytosol] + H2O [cytosol] => ADP [cytosol] + L-alanyl-L-glutamate [cytosol] + H+ [cytosol] + phosphate [cytosol]
   Genes: (HMPREF9392_RS07800 or HMPREF9392_RS08120) or (HMPREF9392_RS08130 or HMPREF9392_RS07765) or (HMPREF9392_RS07760 or HMPREF9392_RS08125) or (HMPREF9392_RS09240 or HMPREF9392_RS08140 or HMPREF9392_RS08150 or HMPREF9392_RS07805 or HMPREF9392_RS08145 or HMPREF9392_RS05205)

12. L-alanylglycine transport via ABC system
   L-alanylglycine [extracellular space] + ATP [cytosol] + H2O [cytosol] => ADP [cytosol] + L-alanylglycine [cytosol] + H+ [cytosol] + phosphate [cytosol]
   Genes: (HMPREF9392_RS07800 or HMPREF9392_RS08120) or (HMPREF9392_RS08130 or HMPREF9392_RS07765) or (HMPREF9392_RS07760 or HMPREF9392_RS08125) or (HMPREF9392_RS08145 or HMPREF9392_RS05205 or HMPREF9392_RS07805 or HMPREF9392_RS08150 or HMPREF9392_RS09240 or HMPREF9392_RS08140)

13. L-alanyl-L-histidine transport via ABC system
   L-alanyl-L-histidine [extracellular space] + ATP [cytosol] + H2O [cytosol] => ADP [cytosol] + L-alanyl-L-histidine [cytosol] + H+ [cytosol] + phosphate [cytosol]
   Genes: (HMPREF9392_RS08120 or HMPREF9392_RS07800) or (HMPREF9392_RS07765 or HMPREF9392_RS08130) or (HMPREF9392_RS08125 or HMPREF9392_RS07760) or (HMPREF9392_RS05205 or HMPREF9392_RS08145 or HMPREF9392_RS07805 or HMPREF9392_RS08150 or HMPREF9392_RS08140 or HMPREF9392_RS09240)

14. L-alanyl-L-leucine transport via ABC system
   L-alanyl-L-leucine [extracellular space] + ATP [cytosol] + H2O [cytosol] => ADP [cytosol] + L-alanyl-L-leucine [cytosol] + H+ [cytosol] + phosphate [cytosol]
   Genes: (HMPREF9392_RS08120 or HMPREF9392_RS07800) or (HMPREF9392_RS08130 or HMPREF9392_RS07765) or (HMPREF9392_RS08125 or HMPREF9392_RS07760) or (HMPREF9392_RS08140 or HMPREF9392_RS09240 or HMPREF9392_RS08150 or HMPREF9392_RS07805 or HMPREF9392_RS05205 or HMPREF9392_RS08145)

15. L-alanyl-L-threonine transport via ABC system
   L-alanyl-L-threonine [extracellular space] + ATP [cytosol] + H2O [cytosol] => ADP [cytosol] + L-alanyl-L-threonine [cytosol] + H+ [cytosol] + phosphate [cytosol]
   Genes: (HMPREF9392_RS08120 or HMPREF9392_RS07800) or (HMPREF9392_RS08130 or HMPREF9392_RS07765) or (HMPREF9392_RS07760 or HMPREF9392_RS08125) or (HMPREF9392_RS09240 or HMPREF9392_RS08140 or HMPREF9392_RS07805 or HMPREF9392_RS08150 or HMPREF9392_RS08145 or HMPREF9392_RS05205)

16. L-Alanine Reversible Transport via Proton Symport
   L-alanine [extracellular space] + H+ [extracellular space] <=> L-alanine [cytosol] + H+ [cytosol]

17. arbutin transport via PEP:Pyr PTS
   Arbutin [extracellular space] + Phosphoenolpyruvate [cytosol] => Arbutin 6-phosphate [cytosol] + Pyruvate [cytosol]
   Genes: HMPREF9392_RS01020 and unknown gene and HMPREF9392_RS01020 and HMPREF9392_RS01020 and HMPREF9392_RS06580

18. L-arabinose transport via ABC system, EC 3.6.3.17
   L-arabinose [extracellular space] + ATP [cytosol] + H2O [cytosol] => ADP [cytosol] + L-arabinose [cytosol] + H+ [cytosol] + phosphate [cytosol]
   Genes: HMPREF9392_RS00145

19. L arginine transport in via proton symport
   L-arginine [extracellular space] + H+ [extracellular space] => L-arginine [cytosol] + H+ [cytosol]

20. Y+Lat2 Utilized Transport
   L-arginine [extracellular space] + Ornithine [cytosol] <=> L-arginine [cytosol] + Ornithine [extracellular space]
   Genes: 888819.3.836.peg

21. L-aspartate reversible transport via proton symport
   L-aspartate [extracellular space] + H+ [extracellular space] <=> L-aspartate [cytosol] + H+ [cytosol]

22. Biotin transport via ABC system
   ATP [cytosol] + Biotin [extracellular space] + H2O [cytosol] => ADP [cytosol] + Biotin [cytosol] + H+ [cytosol] + phosphate [cytosol]
   Genes: 888819.3.1587_16.peg

23. Calcium transport via proton antiport, irreversible
   calcium(2+) [extracellular space] + H+ [cytosol] => calcium(2+) [cytosol] + H+ [extracellular space]

24. Cob(1)alamin transport via ABC system, EC 3.6.3.33
   ATP [cytosol] + Cob(I)alamin [extracellular space] + H2O [cytosol] => ADP [cytosol] + Cob(I)alamin [cytosol] + H+ [cytosol] + phosphate [cytosol]
   Genes: HMPREF9392_RS02915 and unknown gene and HMPREF9392_RS02905 and HMPREF9392_RS02910

25. Cob(II)alamin transport via ABC system
   ATP [cytosol] + Cob(II)alamin [extracellular space] + H2O [cytosol] => ADP [cytosol] + Cob(II)alamin [cytosol] + H+ [cytosol] + phosphate [cytosol]
   Genes: HMPREF9392_RS02910 and HMPREF9392_RS02905 and HMPREF9392_RS02915

26. cadmium transport out via ABC system, EC 3.6.3.3, 3.6.3.46
   ATP [cytosol] + Cadmium [cytosol] + H2O [cytosol] => ADP [cytosol] + Cadmium [extracellular space] + H+ [cytosol] + phosphate [cytosol]
   Genes: HMPREF9392_RS01080 or HMPREF9392_RS08580

27. cadmium transport out via antiport, reversible
   Cadmium [cytosol] + H+ [extracellular space] + potassium [extracellular space] <=> Cadmium [extracellular space] + H+ [cytosol] + potassium [cytosol]
   Genes: HMPREF9392_RS10435

28. potassium transport via uniport reversible (facilitated diffusion)
   potassium [extracellular space] <=> potassium [cytosol]

29. potassium proton antiporter irreversible
   H+ [extracellular space] + potassium [cytosol] => H+ [cytosol] + potassium [extracellular space]
   Genes: HMPREF9392_RS02065 or HMPREF9392_RS02070

30. Zinc transport out via antiport
   H+ [extracellular space] + potassium [extracellular space] + Zinc [cytosol] <=> H+ [cytosol] + potassium [cytosol] + Zinc [extracellular space]
   Genes: HMPREF9392_RS10435

31. zinc transport via ABC system, EC 3.6.3.5
   ATP [cytosol] + H2O [cytosol] + Zinc [extracellular space] => ADP [cytosol] + H+ [cytosol] + phosphate [cytosol] + Zinc [cytosol]
   Genes: (HMPREF9392_RS00095 or HMPREF9392_RS02465) and HMPREF9392_RS00100 and unknown gene

32. cellobiose transport via PEPPyr PTS
   cellobiose [extracellular space] + Phosphoenolpyruvate [cytosol] => 6-Phospho-beta-D-glucosyl-(1,4)-D-glucose [cytosol] + Pyruvate [cytosol]
   Genes: ((HMPREF9392_RS00630 or HMPREF9392_RS00570) and (HMPREF9392_RS00620 or HMPREF9392_RS00565)) or (HMPREF9392_RS00560 or HMPREF9392_RS00625)

33. L-cysteinylglycine transport via ABC system
   ATP [cytosol] + L-cysteinylglycine [extracellular space] + H2O [cytosol] => ADP [cytosol] + L-cysteinylglycine [cytosol] + H+ [cytosol] + phosphate [cytosol]
   Genes: (HMPREF9392_RS07800 or HMPREF9392_RS08120) or (HMPREF9392_RS08130 or HMPREF9392_RS07765) or (HMPREF9392_RS07760 or HMPREF9392_RS08125) or (HMPREF9392_RS09240 or HMPREF9392_RS08140 or HMPREF9392_RS08145 or HMPREF9392_RS05205 or HMPREF9392_RS08150 or HMPREF9392_RS07805)

34. CO2 Transporter via Diffusion
   CO2 [extracellular space] <=> CO2 [cytosol]

35. cobalt transport in/out via permease (no H+)
   Co2+ [cytosol] <=> Co2+ [extracellular space]
   Genes: HMPREF9392_RS06920 or HMPREF9392_RS01350

36. L-cysteine transport via ABC system, EC 3.6.3.21
   ATP [cytosol] + L-cysteine [extracellular space] + H2O [cytosol] => ADP [cytosol] + L-cysteine [cytosol] + H+ [cytosol] + phosphate [cytosol]
   Genes: 888819.3.1355_19.peg or 888819.3.1889_20.peg

37. M-diaminopimelic acid ABC transport
   meso-2,6-Diaminoheptanedioate [extracellular space] + ATP [cytosol] + H2O [cytosol] => meso-2,6-Diaminoheptanedioate [cytosol] + ADP [cytosol] + H+ [cytosol] + phosphate [cytosol]

38. Gemcitabine (2,2-difluorodeoxycytidine) Purine nucleoside ABC transporter
   ATP [cytosol] + Gemcitabine [extracellular space] + H2O [cytosol] => ADP [cytosol] + Gemcitabine [cytosol] + H+ [cytosol] + phosphate [cytosol]

39. 2,2-Difluorodeoxyuridine export
   2,2-Difluorodeoxyuridine [cytosol] => 2,2-Difluorodeoxyuridine [extracellular space]

40. Ethanolamine transport in via proton symport
   Ethanolamine [extracellular space] + H+ [extracellular space] => Ethanolamine [cytosol] + H+ [cytosol]
   Genes: HMPREF9392_RS07625

41. ethanol reversible transport via proton symport
   Ethanol [extracellular space] + H+ [extracellular space] <=> Ethanol [cytosol] + H+ [cytosol]

42. iron (III) transport via ABC system, EC 3.6.3.30
   ATP [cytosol] + Fe3+ [extracellular space] + H2O [cytosol] => ADP [cytosol] + Fe3+ [cytosol] + H+ [cytosol] + phosphate [cytosol]

43. iron III transport
   Fe3+ [extracellular space] => Fe3+ [cytosol]
   Genes: HMPREF9392_RS04895 and HMPREF9392_RS04900

44. Folate Transport by ABCa11
   ATP [cytosol] + Folate [cytosol] + H2O [cytosol] => ADP [cytosol] + Folate [extracellular space] + H+ [cytosol] + phosphate [cytosol]
   Genes: 888819.3.134_26.peg or 888819.3.135_27.peg or 888819.3.136_27.peg

45. formate transport via diffusion
   Formate [extracellular space] <=> Formate [cytosol]

46. D-fructose transport via PEP:Pyr PTS
   D-Fructose [extracellular space] + Phosphoenolpyruvate [cytosol] => D-Fructose 1-phosphate [cytosol] + Pyruvate [cytosol]
   Genes: unknown gene and HMPREF9392_RS05130 and HMPREF9392_RS05130 and HMPREF9392_RS05130 and HMPREF9392_RS06580

47. Galactitol transport via PEP:Pyr PTS
   galactitol [extracellular space] + Phosphoenolpyruvate [cytosol] => Galactitol 1-phosphate [cytosol] + Pyruvate [cytosol]
   Genes: unknown genes and HMPREF9392_RS06580

48. D-galactose transport via ABC system, EC 3.6.3.17
   ATP [cytosol] + D-Galactose [extracellular space] + H2O [cytosol] => ADP [cytosol] + D-Galactose [cytosol] + H+ [cytosol] + phosphate [cytosol]

49. Galactose Transport (Uniport)
   D-Galactose [extracellular space] <=> D-Galactose [cytosol]

50. D-glucosamine transport via PEP:Pyr PTS
   D-Glucosamine [extracellular space] + Phosphoenolpyruvate [cytosol] => D-Glucosamine 6-phosphate [cytosol] + Pyruvate [cytosol]
   Genes: HMPREF9392_RS06580 and unknown gene

51. Glycoaldehydye reversible transport
   glycolaldehyde [extracellular space] <=> glycolaldehyde [cytosol]

52. D-glucose transport via ABC system, EC 3.6.3.17
   ATP [cytosol] + D-glucose [extracellular space] + H2O [cytosol] => ADP [cytosol] + D-glucose [cytosol] + H+ [cytosol] + phosphate [cytosol]
   Genes: HMPREF9392_RS00145

53. D-glucose transport via PEP:Pyr PTS
   D-glucose [extracellular space] + Phosphoenolpyruvate [cytosol] => D-Glucose 6-phosphate [cytosol] + Pyruvate [cytosol]
   Genes: (HMPREF9392_RS06580 and unknown genes or (HMPREF9392_RS01905 and HMPREF9392_RS01905)

54. L-glutamine transport via ABC system, EC 3.6.3.21
   ATP [cytosol] + L-glutamine [extracellular space] + H2O [cytosol] => ADP [cytosol] + L-glutamine [cytosol] + H+ [cytosol] + phosphate [cytosol]
   Genes: 888819.3.1410_24.peg

55. L-glutamate transport via proton symport, reversible
   L-glutamate [extracellular space] + H+ [extracellular space] <=> L-glutamate [cytosol] + H+ [cytosol]

56. Glycyl-L-asparagine transport via ABC system
   ATP [cytosol] + Glycyl-L-asparagine [extracellular space] + H2O [cytosol] => ADP [cytosol] + Glycyl-L-asparagine [cytosol] + H+ [cytosol] + phosphate [cytosol]
   Genes: (HMPREF9392_RS08120 or HMPREF9392_RS07800) or (HMPREF9392_RS08130 or HMPREF9392_RS07765) or (HMPREF9392_RS08125 or HMPREF9392_RS07760) or (HMPREF9392_RS08145 or HMPREF9392_RS05205 or HMPREF9392_RS07805 or HMPREF9392_RS08150 or HMPREF9392_RS09240 or HMPREF9392_RS08140)

57. Glycyl-L-aspartate transport via ABC system
   ATP [cytosol] + Glycyl-L-aspartate [extracellular space] + H2O [cytosol] => ADP [cytosol] + Glycyl-L-aspartate [cytosol] + H+ [cytosol] + phosphate [cytosol]
   Genes: (HMPREF9392_RS07800 or HMPREF9392_RS08120) or (HMPREF9392_RS07765 or HMPREF9392_RS08130) or (HMPREF9392_RS08125 or HMPREF9392_RS07760) or (HMPREF9392_RS08145 or HMPREF9392_RS05205 or HMPREF9392_RS08150 or HMPREF9392_RS07805 or HMPREF9392_RS09240 or HMPREF9392_RS08140)

58. Glycine betaine transport via ABC system
   ATP [cytosol] + glycine betaine [extracellular space] + H2O [cytosol] => ADP [cytosol] + glycine betaine [cytosol] + H+ [cytosol] + phosphate [cytosol]
   Genes: (HMPREF9392_RS05560 or HMPREF9392_RS01055) or HMPREF9392_RS05555

59. Gly-Cys ABC transporter
   ATP [cytosol] + Gly-Cys [extracellular space] + H2O [cytosol] => ADP [cytosol] + Gly-Cys [cytosol] + H+ [cytosol] + phosphate [cytosol]
   Genes: (HMPREF9392_RS07800 or HMPREF9392_RS08120) or (HMPREF9392_RS07765 or HMPREF9392_RS08130) or (HMPREF9392_RS07760 or HMPREF9392_RS08125) or (HMPREF9392_RS05205 or HMPREF9392_RS08145 or HMPREF9392_RS08150 or HMPREF9392_RS07805 or HMPREF9392_RS08140 or HMPREF9392_RS09240)

60. Glycerol Transport via Channel
   Glycerol [cytosol] <=> Glycerol [extracellular space]
   Genes: HMPREF9392_RS01825

61. Glycyl-L-glutamine transport via ABC system
   ATP [cytosol] + Glycyl-L-glutamine [extracellular space] + H2O [cytosol] => ADP [cytosol] + Glycyl-L-glutamine [cytosol] + H+ [cytosol] + phosphate [cytosol]
   Genes: (HMPREF9392_RS08120 or HMPREF9392_RS07800) or (HMPREF9392_RS07765 or HMPREF9392_RS08130) or (HMPREF9392_RS07760 or HMPREF9392_RS08125) or (HMPREF9392_RS07805 or HMPREF9392_RS08150 or HMPREF9392_RS08145 or HMPREF9392_RS05205 or HMPREF9392_RS09240 or HMPREF9392_RS08140)

62. Glycyl-L-glutamate transport via ABC system
   ATP [cytosol] + Glycyl-L-glutamate [extracellular space] + H2O [cytosol] => ADP [cytosol] + Glycyl-L-glutamate [cytosol] + H+ [cytosol] + phosphate [cytosol]
   Genes: (HMPREF9392_RS08120 or HMPREF9392_RS07800) or (HMPREF9392_RS07765 or HMPREF9392_RS08130) or (HMPREF9392_RS08125 or HMPREF9392_RS07760) or (HMPREF9392_RS07805 or HMPREF9392_RS08150 or HMPREF9392_RS08145 or HMPREF9392_RS05205 or HMPREF9392_RS09240 or HMPREF9392_RS08140)

63. Transport of Glycylleucine by the Apical Pept1 Amino Acid Transporters
   Glycylleucine [extracellular space] + H+ [extracellular space] => Glycylleucine [cytosol] + H+ [cytosol]
   Genes: (HMPREF9392_RS07800 or HMPREF9392_RS08120) or (HMPREF9392_RS08130 or HMPREF9392_RS07765) or (HMPREF9392_RS07760 or HMPREF9392_RS08125) or (HMPREF9392_RS09240 or HMPREF9392_RS08140 or HMPREF9392_RS08145 or HMPREF9392_RS05205 or HMPREF9392_RS08150 or HMPREF9392_RS07805)

64. Glycyl-L-methionine transport via ABC system
   ATP [cytosol] + Glycyl-L-methionine [extracellular space] + H2O [cytosol] => ADP [cytosol] + Glycyl-L-methionine [cytosol] + H+ [cytosol] + phosphate [cytosol]
   Genes: (HMPREF9392_RS07800 or HMPREF9392_RS08120) or (HMPREF9392_RS08130 or HMPREF9392_RS07765) or (HMPREF9392_RS08125 or HMPREF9392_RS07760) or (HMPREF9392_RS08150 or HMPREF9392_RS07805 or HMPREF9392_RS08145 or HMPREF9392_RS05205 or HMPREF9392_RS09240 or HMPREF9392_RS08140)

65. Glycyl-L-phenylalanine transport via ABC system
   ATP [cytosol] + Glycylphenylalanine [extracellular space] + H2O [cytosol] => ADP [cytosol] + Glycylphenylalanine [cytosol] + H+ [cytosol] + phosphate [cytosol]
   Genes: (HMPREF9392_RS07800 or HMPREF9392_RS08120) or (HMPREF9392_RS08130 or HMPREF9392_RS07765) or (HMPREF9392_RS07760 or HMPREF9392_RS08125) or (HMPREF9392_RS08145 or HMPREF9392_RS05205 or HMPREF9392_RS08150 or HMPREF9392_RS07805 or HMPREF9392_RS09240 or HMPREF9392_RS08140)

66. Glycyl-L-proline transport via ABC system
   ATP [cytosol] + Glycylproline [extracellular space] + H2O [cytosol] => ADP [cytosol] + Glycylproline [cytosol] + H+ [cytosol] + phosphate [cytosol]
   Genes: (HMPREF9392_RS07800 or HMPREF9392_RS08120) or (HMPREF9392_RS08130 or HMPREF9392_RS07765) or (HMPREF9392_RS07760 or HMPREF9392_RS08125) or (HMPREF9392_RS09240 or HMPREF9392_RS08140 or HMPREF9392_RS07805 or HMPREF9392_RS08150 or HMPREF9392_RS08145 or HMPREF9392_RS05205)

67. Glycyl-L-tyrosine transport via ABC system
   ATP [cytosol] + Glycyl-L-tyrosine [extracellular space] + H2O [cytosol] => ADP [cytosol] + Glycyl-L-tyrosine [cytosol] + H+ [cytosol] + phosphate [cytosol]
   Genes: (HMPREF9392_RS08120 or HMPREF9392_RS07800) or (HMPREF9392_RS07765 or HMPREF9392_RS08130) or (HMPREF9392_RS08125 or HMPREF9392_RS07760) or (HMPREF9392_RS08150 or HMPREF9392_RS07805 or HMPREF9392_RS05205 or HMPREF9392_RS08145 or HMPREF9392_RS08140 or HMPREF9392_RS09240)

68. guanine transport in via proton symport
   Guanine [extracellular space] + H+ [extracellular space] => Guanine [cytosol] + H+ [cytosol]

69. Hydrogen Peroxide Transport via Diffusion
   Hydrogen peroxide [extracellular space] <=> Hydrogen peroxide [cytosol]

70. H2O Transport via Diffusion
   H2O [extracellular space] <=> H2O [cytosol]

71. Heme transport via ABC system, EC 3.6.3.41
   ATP [cytosol] + H2O [cytosol] + Protoheme [extracellular space] => ADP [cytosol] + H+ [cytosol] + Protoheme [cytosol] + phosphate [cytosol]

72. Mercury (Hg+2) ABC transporter
   ATP [cytosol] + H2O [cytosol] + Hg2+ [cytosol] => ADP [cytosol] + H+ [cytosol] + Hg2+ [extracellular space] + phosphate [cytosol]
   Genes: HMPREF9392_RS08580 or HMPREF9392_RS01080

73. L-histidine reversible transport via proton symport
   H+ [extracellular space] + L-histidine [extracellular space] <=> H+ [cytosol] + L-histidine [cytosol]

74. L-isoleucine transport via ABC system
   ATP [cytosol] + H2O [cytosol] + L-isoleucine [extracellular space] => ADP [cytosol] + H+ [cytosol] + L-isoleucine [cytosol] + phosphate [cytosol]
   Genes: 888819.3.1761_24.peg or 888819.3.1762_25.peg or 888819.3.1763_26.peg or 888819.3.1764_23.peg or 888819.3.1765_22.peg

75. L-isoleucine reversible transport via proton symport
   H+ [extracellular space] + L-isoleucine [extracellular space] <=> H+ [cytosol] + L-isoleucine [cytosol]
   Genes: HMPREF9392_RS04980

76. Transport of L-Isoleucine  via Sodium Symport
   L-isoleucine [extracellular space] + Sodium [extracellular space] => L-isoleucine [cytosol] + Sodium [cytosol]
   Genes: 888819.3.1205_27.peg

77. Lactulose transport via proton symport
   H+ [extracellular space] + Lactulose [extracellular space] <=> H+ [cytosol] + Lactulose [cytosol]

78. Lactose transport via PEP:Pyr PTS, EC 2.8.3.1
   Lactose [extracellular space] + Phosphoenolpyruvate [cytosol] => Lactose 6-phosphate [cytosol] + Pyruvate [cytosol]
   Genes: HMPREF9392_RS02395 or HMPREF9392_RS02390 or HMPREF9392_RS02395

79. L-leucine transport via ABC system
   ATP [cytosol] + H2O [cytosol] + L-leucine [extracellular space] => ADP [cytosol] + H+ [cytosol] + L-leucine [cytosol] + phosphate [cytosol]
   Genes: 888819.3.1761_24.peg or 888819.3.1762_25.peg or 888819.3.1763_26.peg or 888819.3.1764_23.peg or 888819.3.1765_22.peg

80. L-leucine reversible transport via proton symport
   H+ [extracellular space] + L-leucine [extracellular space] <=> H+ [cytosol] + L-leucine [cytosol]
   Genes: HMPREF9392_RS04980

81. Transport of L-Leucine via Sodium Symport
   L-leucine [extracellular space] + Sodium [extracellular space] => L-leucine [cytosol] + Sodium [cytosol]
   Genes: 888819.3.1205_27.peg

82. L-lysine reversible transport via proton symport
   H+ [extracellular space] + L-lysine [extracellular space] <=> H+ [cytosol] + L-lysine [cytosol]
   Genes: 888819.3.542_25.peg

83. L-Lactate Reversible Transport via Proton Symport
   H+ [extracellular space] + L-lactate [extracellular space] <=> H+ [cytosol] + L-lactate [cytosol]

84. maltohexaose transport via ABC system
   ATP [cytosol] + H2O [cytosol] + Maltohexaose [extracellular space] => ADP [cytosol] + H+ [cytosol] + Maltohexaose [cytosol] + phosphate [cytosol]
   Genes: HMPREF9392_RS04215 or HMPREF9392_RS04210 or HMPREF9392_RS04220

85. Maltotriose transport via ABC system, EC 3.6.3
   ATP [cytosol] + H2O [cytosol] + maltotriose [extracellular space] => ADP [cytosol] + H+ [cytosol] + maltotriose [cytosol] + phosphate [cytosol]
   Genes: HMPREF9392_RS04220 and HMPREF9392_RS04210 and unknown gene and HMPREF9392_RS04215

86. maltose transport via ABC system, EC 3.6.3.19
   ATP [cytosol] + H2O [cytosol] + Maltose [extracellular space] => ADP [cytosol] + H+ [cytosol] + Maltose [cytosol] + phosphate [cytosol]
   Genes: HMPREF9392_RS00145 or (HMPREF9392_RS04215 and HMPREF9392_RS04210 and HMPREF9392_RS04220)

87. maltose transport via PEP:Pyr PTS
   Maltose [extracellular space] + Phosphoenolpyruvate [cytosol] => Maltose 6-phosphate [cytosol] + Pyruvate [cytosol]
   Genes: unknown gene and HMPREF9392_RS01905 and HMPREF9392_RS06580 and HMPREF9392_RS01905

88. mannotriose transport via ABC transporter
   ATP [cytosol] + H2O [cytosol] + mannotriose (beta-1,4) [extracellular space] => ADP [cytosol] + H+ [cytosol] + mannotriose (beta-1,4) [cytosol] + phosphate [cytosol]

89. mannose transport via ABC transporter
   ATP [cytosol] + H2O [cytosol] + D-Mannose [extracellular space] => ADP [cytosol] + H+ [cytosol] + D-Mannose [cytosol] + phosphate [cytosol]

90. D-mannose transport via PEP:Pyr PTS
   D-Mannose [extracellular space] + Phosphoenolpyruvate [cytosol] => D-Mannose 6-phosphate [cytosol] + Pyruvate [cytosol]
   Genes: HMPREF9392_RS01405 or (unknown gene and HMPREF9392_RS01415 and HMPREF9392_RS06580 and HMPREF9392_RS01415 and HMPREF9392_RS01410)

91. L-methionyl-L-alanine transport via ABC system
   ATP [cytosol] + H2O [cytosol] + L-methionyl-L-alanine [extracellular space] => ADP [cytosol] + H+ [cytosol] + L-methionyl-L-alanine [cytosol] + phosphate [cytosol]
   Genes: (HMPREF9392_RS07800 or HMPREF9392_RS08120) or (HMPREF9392_RS08130 or HMPREF9392_RS07765) or (HMPREF9392_RS08125 or HMPREF9392_RS07760) or (HMPREF9392_RS08150 or HMPREF9392_RS07805 or HMPREF9392_RS08145 or HMPREF9392_RS05205 or HMPREF9392_RS09240 or HMPREF9392_RS08140)

92. D-methionine transport via ABC system
   ATP [cytosol] + H2O [cytosol] + D-Methionine [extracellular space] => ADP [cytosol] + H+ [cytosol] + D-Methionine [cytosol] + phosphate [cytosol]
   Genes: HMPREF9392_RS01000 and unknown gene and HMPREF9392_RS01010

93. L-methionine S-oxide transport via ABC system
   ATP [cytosol] + H2O [cytosol] + L-Methionine Sulfoxide [extracellular space] => ADP [cytosol] + H+ [cytosol] + L-Methionine Sulfoxide [cytosol] + phosphate [cytosol]
   Genes: HMPREF9392_RS01010 and unknown gene and HMPREF9392_RS01000

94. L-methionine R-oxide transport via ABC system
   ATP [cytosol] + H2O [cytosol] + L-methionine-R-sulfoxide [extracellular space] => ADP [cytosol] + H+ [cytosol] + L-methionine-R-sulfoxide [cytosol] + phosphate [cytosol]
   Genes: HMPREF9392_RS01010 and HMPREF9392_RS01000 and unknown gene

95. L-methionine transport via ABC system
   ATP [cytosol] + H2O [cytosol] + L-methionine [extracellular space] => ADP [cytosol] + H+ [cytosol] + L-methionine [cytosol] + phosphate [cytosol]
   Genes: 888819.3.2019_24.peg or 888819.3.2020_23.peg or 888819.3.2021_25.peg or 888819.3.708_26.peg or 888819.3.717_27.peg or 888819.3.718_28.peg

96. mannitol transport via PEP:Pyr PTS
   D-Mannitol [extracellular space] + Phosphoenolpyruvate [cytosol] => D-Mannitol 1-phosphate [cytosol] + Pyruvate [cytosol]
   Genes: unknown genes and HMPREF9392_RS06580 and unknown gene

97. manganese transport via ABC system, EC 3.6.3.35
   ATP [cytosol] + H2O [cytosol] + Mn2+ [extracellular space] => ADP [cytosol] + H+ [cytosol] + Mn2+ [cytosol] + phosphate [cytosol]
   Genes: HMPREF9392_RS00540 and HMPREF9392_RS00535 and HMPREF9392_RS00530 and unknown gene

98. Nicotinic acid transport in via ABC transporter
   ATP [cytosol] + H2O [cytosol] + Nicotinate [extracellular space] => ADP [cytosol] + H+ [cytosol] + Nicotinate [cytosol] + phosphate [cytosol]
   Genes: 888819.3.1399.peg

99. Nicotinamide transport by proton symport reversible
   H+ [cytosol] + Nicotinamide [cytosol] <=> H+ [extracellular space] + Nicotinamide [extracellular space]

100. Transport of Ammonium ion, EC 3.2.1.18
   Ammonium [extracellular space] <=> Ammonium [cytosol]

101. NMN permease
   NMN [extracellular space] => NMN [cytosol]
   Genes: 888819.3.1376_8.peg or 888819.3.302_8.peg

102. O2 transport in via diffusion
   O2 [extracellular space] => O2 [cytosol]

103. Lead (Pb+2) ABC transporter
   ATP [cytosol] + H2O [cytosol] + Lead [cytosol] => ADP [cytosol] + H+ [cytosol] + Lead [extracellular space] + phosphate [cytosol]
   Genes: HMPREF9392_RS08580 or HMPREF9392_RS01080

104. phosphate transport via ABC system, EC 3.6.3.27
   ATP [cytosol] + H2O [cytosol] + phosphate [extracellular space] => ADP [cytosol] + H+ [cytosol] + 2 phosphate [cytosol]
   Genes: HMPREF9392_RS05755 and (HMPREF9392_RS05750 or HMPREF9392_RS05745) and HMPREF9392_RS05760 and HMPREF9392_RS05765

105. Pantothenate transport via ECF transporter
   ATP [cytosol] + H2O [cytosol] + (R)-Pantothenate [extracellular space] => ADP [cytosol] + H+ [cytosol] + phosphate [cytosol] + (R)-Pantothenate [cytosol]
   Genes: 888819.3.1279.peg

106. L-proline transport via ABC system
   ATP [cytosol] + H2O [cytosol] + L-proline [extracellular space] => ADP [cytosol] + H+ [cytosol] + phosphate [cytosol] + L-proline [cytosol]
   Genes: (HMPREF9392_RS01055 or HMPREF9392_RS05560) or HMPREF9392_RS05555

107. Putrescine-ABC transport, EC 3.6.3.31
   ATP [cytosol] + H2O [cytosol] + Putrescine [extracellular space] => ADP [cytosol] + H+ [cytosol] + phosphate [cytosol] + Putrescine [cytosol]
   Genes: unknown gene and HMPREF9392_RS05280 and unknown genes and HMPREF9392_RS05290 and HMPREF9392_RS05295 and HMPREF9392_RS05285

108. Pyridoxamine transport via ECF transporter
   ATP [cytosol] + H2O [cytosol] + Pyridoxamine [extracellular space] => ADP [cytosol] + H+ [cytosol] + phosphate [cytosol] + Pyridoxamine [cytosol]

109. Pyridoxine transport via ECF transporter
   ATP [cytosol] + H2O [cytosol] + Pyridoxine [extracellular space] => ADP [cytosol] + H+ [cytosol] + phosphate [cytosol] + Pyridoxine [cytosol]
   Genes: 888819.3.1440_17.peg or 888819.3.509_18.peg

110. Ubiquinone-8 uptake via ABC transporter
   ATP [cytosol] + H2O [cytosol] + Ubiquinone-8 [extracellular space] => ADP [cytosol] + H+ [cytosol] + phosphate [cytosol] + Ubiquinone-8 [cytosol]

111. riboflavin transport in via proton symport reversible
   H+ [extracellular space] + Riboflavin [extracellular space] <=> H+ [cytosol] + Riboflavin [cytosol]
   Genes: HMPREF9392_RS02080

112. Riboflavin Transport (ATP Dependent)
   ATP [cytosol] + H2O [cytosol] + Riboflavin [extracellular space] => ADP [cytosol] + H+ [cytosol] + phosphate [cytosol] + Riboflavin [cytosol]
   Genes: 888819.3.1799.peg

113. salicin transport via PEP:Pyr PTS
   Phosphoenolpyruvate [cytosol] + Salicin [extracellular space] => Pyruvate [cytosol] + Salicin 6-phosphate [cytosol]
   Genes: unknown gene and HMPREF9392_RS01020 and HMPREF9392_RS06580 and HMPREF9392_RS01020 and HMPREF9392_RS01020

114. D sorbitol transport via PEPPyr PTS
   Phosphoenolpyruvate [cytosol] + D-glucitol [extracellular space] => Pyruvate [cytosol] + D-Sorbitol 6-phosphate [cytosol]
   Genes: HMPREF9392_RS09310 and HMPREF9392_RS09305 and unknown gene and HMPREF9392_RS09300 and HMPREF9392_RS06580

115. L-serine reversible transport via proton symport
   H+ [extracellular space] + L-serine [extracellular space] <=> H+ [cytosol] + L-serine [cytosol]

116. sulfate transport in via proton symport
   H+ [extracellular space] + sulfate [extracellular space] <=> H+ [cytosol] + sulfate [cytosol]

117. spermidine transport via ABC system, EC 3.6.3.31
   ATP [cytosol] + H2O [cytosol] + Spermidine [extracellular space] => ADP [cytosol] + H+ [cytosol] + phosphate [cytosol] + Spermidine [cytosol]
   Genes: HMPREF9392_RS05295 and HMPREF9392_RS05285 and unknown genes and HMPREF9392_RS05280 and HMPREF9392_RS05290 and unknown gene

118. stachyose transport via ABC system (import)
   ATP [cytosol] + H2O [cytosol] + Stachyose [extracellular space] => ADP [cytosol] + H+ [cytosol] + phosphate [cytosol] + Stachyose [cytosol]

119. Succinate transport via diffusion
   Succinate [cytosol] <=> Succinate [extracellular space]

120. sucrose transport via PEP:Pyr PTS, EC 2.7.1.69
   Phosphoenolpyruvate [cytosol] + Sucrose [extracellular space] => Pyruvate [cytosol] + Sucrose 6-phosphate [cytosol]
   Genes: unknown gene and HMPREF9392_RS07985 and HMPREF9392_RS06580 and HMPREF9392_RS07985

121. thiamine transport via ABC system
   ATP [cytosol] + H2O [cytosol] + Thiamin [extracellular space] => ADP [cytosol] + H+ [cytosol] + phosphate [cytosol] + Thiamin [cytosol]
   Genes: 888819.3.119_25.peg or 888819.3.120_23.peg or 888819.3.121_24.peg or 888819.3.2171_25.peg

122. L-threonine reversible transport via proton symport
   H+ [extracellular space] + L-threonine [extracellular space] <=> H+ [cytosol] + L-threonine [cytosol]

123. trehalose transport via PEP:Pyr PTS, EC 2.7.1.69
   Phosphoenolpyruvate [cytosol] + Trehalose [extracellular space] => Pyruvate [cytosol] + alpha,alpha-Trehalose 6-phosphate [cytosol]
   Genes: HMPREF9392_RS02165 and HMPREF9392_RS06580 and unknown gene and HMPREF9392_RS02165

124. uracil transport in via proton symport reversible
   H+ [extracellular space] + uracil [extracellular space] <=> H+ [cytosol] + uracil [cytosol]
   Genes: HMPREF9392_RS04035

125. L-valine transport via ABC system
   ATP [cytosol] + H2O [cytosol] + L-valine [extracellular space] => ADP [cytosol] + H+ [cytosol] + phosphate [cytosol] + L-valine [cytosol]
   Genes: 888819.3.1761_24.peg or 888819.3.1762_25.peg or 888819.3.1763_26.peg or 888819.3.1764_23.peg or 888819.3.1765_22.peg

126. L-valine reversible transport via proton symport
   H+ [extracellular space] + L-valine [extracellular space] <=> H+ [cytosol] + L-valine [cytosol]
   Genes: HMPREF9392_RS04980

127. L-Valine Transport in via Sodium Symport
   Sodium [extracellular space] + L-valine [extracellular space] => Sodium [cytosol] + L-valine [cytosol]
   Genes: 888819.3.1205_27.peg

128. Major Facilitator(MFS) TCDB:2.A.1.14.6
   Chloride [extracellular space] <=> Chloride [cytosol]

129. 7-Aminoclonazepam transport, reversible, hypothetical reaction
   7-Aminoclonazepam [extracellular space] <=> 7-Aminoclonazepam [cytosol]

130. 7-Amino Nitrozepam transport, reversible, hypothetical reaction
   7-Amino Nitrozepam [extracellular space] <=> 7-Amino Nitrozepam [cytosol]

131. Chloramphenicol transport, reversible, hypothetical reaction
   Chloramphenicol [extracellular space] <=> Chloramphenicol [cytosol]

132. Clonazepam transport, reversible, hypothetical reaction
   Clonazepam [extracellular space] <=> Clonazepam [cytosol]

133. Nitrosochloramphenicol transport, reversible, hypothetical reaction
   Nitrosochloramphenicol [extracellular space] <=> Nitrosochloramphenicol [cytosol]

134. Nitrazepam transport, reversible, hypothetical reaction
   Nitrazepam, Benzalin, Neozepam [extracellular space] <=> Nitrazepam, Benzalin, Neozepam [cytosol]

135. Copper transport via ABC system, EC 3.6.3.4
   ATP [cytosol] + Cu2+ [extracellular space] + H2O [cytosol] => ADP [cytosol] + Cu2+ [cytosol] + H+ [cytosol] + phosphate [cytosol]
   Genes: HMPREF9392_RS00115 or HMPREF9392_RS01080 or HMPREF9392_RS08580

136. Copper export via ATPase, EC 3.6.3, 3.6.3.4
   ATP [cytosol] + Cu2+ [cytosol] + H2O [cytosol] => ADP [cytosol] + Cu2+ [extracellular space] + H+ [cytosol] + phosphate [cytosol]
   Genes: HMPREF9392_RS00115 or HMPREF9392_RS01080 or HMPREF9392_RS08580

137. magnesium transport via ABC system, EC 3.6.3.2
   ATP [cytosol] + H2O [cytosol] + magnesium [extracellular space] => ADP [cytosol] + H+ [cytosol] + magnesium [cytosol] + phosphate [cytosol]

138. magnesium transport in/out via permease (no H+)
   magnesium [cytosol] <=> magnesium [extracellular space]
   Genes: (WP_002902630.1 or mgtE [WP_002900626.1] or DQM63_RS09295 [WP_002901377.1]) or (HMPREF9392_RS01350 or HMPREF9392_RS06920)

Genes: HMPREF9392_RS06580, 888819.3.1628_56.peg, 888819.3.1629_54.peg, 888819.3.1630_55.peg, HMPREF9392_RS07800, HMPREF9392_RS08120, HMPREF9392_RS08130, HMPREF9392_RS07765, HMPREF9392_RS08125, HMPREF9392_RS07760, HMPREF9392_RS09240, HMPREF9392_RS08140, HMPREF9392_RS07805, HMPREF9392_RS08150, HMPREF9392_RS08145, HMPREF9392_RS05205, HMPREF9392_RS01020, HMPREF9392_RS00145, 888819.3.1587_16.peg, HMPREF9392_RS02915, HMPREF9392_RS02905, HMPREF9392_RS02910, HMPREF9392_RS01080, HMPREF9392_RS08580, HMPREF9392_RS10435, HMPREF9392_RS00630, HMPREF9392_RS00570, HMPREF9392_RS00620, HMPREF9392_RS00565, HMPREF9392_RS00560, HMPREF9392_RS00625, HMPREF9392_RS06920, HMPREF9392_RS01350, 888819.3.1355_19.peg, 888819.3.1889_20.peg, HMPREF9392_RS00115, HMPREF9392_RS07625, HMPREF9392_RS04895, HMPREF9392_RS04900, 888819.3.134_26.peg, 888819.3.135_27.peg, 888819.3.136_27.peg, HMPREF9392_RS05130, HMPREF9392_RS01905, 888819.3.1410_24.peg, HMPREF9392_RS05560, HMPREF9392_RS01055, HMPREF9392_RS05555, HMPREF9392_RS01825, 888819.3.1761_24.peg, 888819.3.1762_25.peg, 888819.3.1763_26.peg, 888819.3.1764_23.peg, 888819.3.1765_22.peg, HMPREF9392_RS04980, 888819.3.1205_27.peg, HMPREF9392_RS02065, HMPREF9392_RS02070, HMPREF9392_RS02395, HMPREF9392_RS02390, 888819.3.542_25.peg, HMPREF9392_RS04215, HMPREF9392_RS04210, HMPREF9392_RS04220, HMPREF9392_RS01405, HMPREF9392_RS01415, HMPREF9392_RS01410, HMPREF9392_RS01000, HMPREF9392_RS01010, 888819.3.2019_24.peg, 888819.3.2020_23.peg, 888819.3.2021_25.peg, 888819.3.708_26.peg, 888819.3.717_27.peg, 888819.3.718_28.peg, WP_002902630.1, mgtE, DQM63_RS09295, HMPREF9392_RS00540, HMPREF9392_RS00535, HMPREF9392_RS00530, 888819.3.1399.peg, 888819.3.1376_8.peg, 888819.3.302_8.peg, HMPREF9392_RS05755, HMPREF9392_RS05750, HMPREF9392_RS05745, HMPREF9392_RS05760, HMPREF9392_RS05765, 888819.3.1279.peg, HMPREF9392_RS05280, HMPREF9392_RS05290, HMPREF9392_RS05295, HMPREF9392_RS05285, 888819.3.1440_17.peg, 888819.3.509_18.peg, HMPREF9392_RS02080, 888819.3.1799.peg, HMPREF9392_RS09310, HMPREF9392_RS09305, HMPREF9392_RS09300, HMPREF9392_RS07985, 888819.3.119_25.peg, 888819.3.120_23.peg, 888819.3.121_24.peg, 888819.3.2171_25.peg, HMPREF9392_RS02165, HMPREF9392_RS04035, HMPREF9392_RS00095, HMPREF9392_RS02465, HMPREF9392_RS00100, 888819.3.836.peg